Fructose and mannose metabolism - Klebsiella pneumoniae subsp. pneumoniae KPNIH27
KEGG pathway kpz00051
Organism: Klebsiella pneumoniae subsp. pneumoniae KPNIH27 (Prokaryotes > Bacteria > Enterobacteria > Klebsiella)
Projected from a reference pathway through KEGG orthologs, so not all of it need apply to this organism.
Class: Metabolism > Carbohydrate metabolism

Reactions:
  D-Fructose 6-phosphate <=> D-Mannose 6-phosphate. D-Mannose 6-phosphate <=> D-Fructose 6-phosphate (R00772, EC 5.3.1.8). Catalysed by mannose-6-phosphate isomerase: KPNIH27_11785.
  D-Fructose => D-Fructose 6-phosphate. ATP + D-Fructose <=> ADP + D-Fructose 6-phosphate (R00760, EC 2.7.1.4). Catalysed by fructokinase: KPNIH27_20035, KPNIH27_05250, KPNIH27_06185.
  D-Fructose 6-phosphate => D-Fructose 1,6-bisphosphate. ATP + D-Fructose 6-phosphate <=> ADP + D-Fructose 1,6-bisphosphate (R00756, EC 2.7.1.11). Catalysed by 6-phosphofructokinase 1: KPNIH27_00410, KPNIH27_00255; 6-phosphofructokinase 2: KPNIH27_15180.
  D-Fructose 1,6-bisphosphate => D-Fructose 6-phosphate. D-Fructose 1,6-bisphosphate + H2O <=> D-Fructose 6-phosphate + Orthophosphate (R00762, EC 3.1.3.11). Catalysed by fructose-1,6-bisphosphatase II: KPNIH27_24695; fructose-1,6-bisphosphatase I: KPNIH27_02395.
  D-Fructose 1,6-bisphosphate <=> D-Glyceraldehyde 3-phosphate. D-Fructose 1,6-bisphosphate <=> Glycerone phosphate + D-Glyceraldehyde 3-phosphate (R01068, EC 4.1.2.13). Catalysed by fructose-bisphosphate aldolase, class II: KPNIH27_21425, KPNIH27_05315, KPNIH27_00270; fructose-bisphosphate aldolase, class I: KPNIH27_17240.
  D-Glyceraldehyde 3-phosphate <=> Glycerone phosphate (R01015, EC 5.3.1.1). Catalysed by triosephosphate isomerase (TIM): KPNIH27_24715.
  D-Fructose 1-phosphate <=> Glycerone phosphate + D-Glyceraldehyde (R02568, EC 4.1.2.13). Catalysed by fructose-bisphosphate aldolase, class II: KPNIH27_21425, KPNIH27_05315, KPNIH27_00270; fructose-bisphosphate aldolase, class I: KPNIH27_17240.
  D-Fructose 1-phosphate => D-Fructose 1,6-bisphosphate. ATP + D-Fructose 1-phosphate <=> ADP + D-Fructose 1,6-bisphosphate (R13203, EC 2.7.1.56). Catalysed by 1-phosphofructokinase: fruK (KPNIH27_17505).
  D-Fructose => D-Fructose 1-phosphate. Protein N(pi)-phospho-L-histidine + D-Fructose <=> Protein histidine + D-Fructose 1-phosphate (R03232, EC 2.7.1.202). Catalysed by fructose PTS system EIIA component: KPNIH27_12920; fructose PTS system EIIB component: KPNIH27_12915; fructose PTS system EIIBC or EIIC component: KPNIH27_17500.
  D-Mannose => D-Mannose 6-phosphate. Protein N(pi)-phospho-L-histidine + D-Mannose <=> Protein histidine + D-Mannose 6-phosphate (R02630, EC 2.7.1.191). Catalysed by mannose PTS system EIIAB component: KPNIH27_16175; mannose PTS system EIIC component: KPNIH27_16180; mannose PTS system EIID component: KPNIH27_16185.
  L-Rhamnose <=> L-Rhamnulose (R02437, EC 5.3.1.14). Catalysed by L-rhamnose isomerase: KPNIH27_00355.
  L-Rhamnulose => L-Rhamnulose 1-phosphate. ATP + L-Rhamnulose <=> ADP + L-Rhamnulose 1-phosphate (R03014, EC 2.7.1.5). Catalysed by rhamnulokinase: KPNIH27_00360.
  L-Rhamnulose 1-phosphate => (S)-Lactaldehyde + Glycerone phosphate. L-Rhamnulose 1-phosphate <=> Glycerone phosphate + (S)-Lactaldehyde (R02263, EC 4.1.2.19). Catalysed by rhamnulose-1-phosphate aldolase: KPNIH27_00350.
  L-Rhamnonate => 2-Dehydro-3-deoxy-L-rhamnonate. L-Rhamnonate <=> 2-Dehydro-3-deoxy-L-rhamnonate + H2O (R03774, EC 4.2.1.90). Catalysed by L-rhamnonate dehydratase: KPNIH27_17770.
  2-Dehydro-3-deoxy-L-rhamnonate => (S)-Lactaldehyde. 2-Dehydro-3-deoxy-L-rhamnonate <=> (S)-Lactaldehyde + Pyruvate (R02261, EC 4.1.2.53). Catalysed by 2-dehydro-3-deoxy-L-rhamnonate aldolase: KPNIH27_17760.
  alpha-D-Glucose <=> D-Fructose (R00878, EC 5.3.1.5). Catalysed by xylose isomerase: KPNIH27_24275, KPNIH27_02780.
  D-Sorbitol => Sorbitol 6-phosphate. Protein N(pi)-phospho-L-histidine + D-Sorbitol <=> Protein histidine + Sorbitol 6-phosphate (R05820, EC 2.7.1.198). Catalysed by glucitol/sorbitol PTS system EIIA component: KPNIH27_19850, KPNIH27_09480; glucitol/sorbitol PTS system EIIB component: srlE (KPNIH27_19845); glucitol/sorbitol PTS system EIIC component: srlA (KPNIH27_19840).
  Sorbitol 6-phosphate <=> D-Fructose 6-phosphate. Sorbitol 6-phosphate + NAD+ <=> D-Fructose 6-phosphate + NADH + H+ (R07133, EC 1.1.1.140). Catalysed by sorbitol-6-phosphate 2-dehydrogenase: KPNIH27_19855.
  L-Fucose <=> L-Fuculose (R03163, EC 5.3.1.25, 5.3.1.3). Catalysed by L-fucose/D-arabinose isomerase: fucI (KPNIH27_20490).
  L-Fuculose => L-Fuculose 1-phosphate. ATP + L-Fuculose <=> ADP + L-Fuculose 1-phosphate (R03241, EC 2.7.1.51). Catalysed by L-fuculokinase: KPNIH27_20495.
  L-Fuculose 1-phosphate => (S)-Lactaldehyde + Glycerone phosphate. L-Fuculose 1-phosphate <=> Glycerone phosphate + (S)-Lactaldehyde (R02262, EC 4.1.2.17). Catalysed by L-fuculose-phosphate aldolase: KPNIH27_20480.
  D-Allose 6-phosphate <=> D-Allulose 6-phosphate (R09030, EC 5.3.1.6). Catalysed by ribose 5-phosphate isomerase B: KPNIH27_09485.
  D-Allulose 6-phosphate <=> D-Fructose 6-phosphate (R09031, EC 5.1.3.-). Catalysed by D-allulose-6-phosphate 3-epimerase: KPNIH27_12805, KPNIH27_12925.
  D-Mannitol 1-phosphate <=> D-Fructose 6-phosphate. D-Mannitol 1-phosphate + NAD+ <=> D-Fructose 6-phosphate + NADH + H+ (R00758, EC 1.1.1.17). Catalysed by mannitol-1-phosphate 5-dehydrogenase: KPNIH27_24350.
  Mannitol <=> D-Fructose. Mannitol + NAD+ <=> D-Fructose + NADH + H+ (R00868, EC 1.1.1.11). Catalysed by D-arabinitol 4-dehydrogenase: KPNIH27_17210.
  D-Mannitol 1-phosphate <=> Mannitol. D-Mannitol 1-phosphate + H2O <=> Mannitol + Orthophosphate (R02167, EC 3.1.3.22). Catalysed by mannitol-1-/sugar-/sorbitol-6-phosphatase: KPNIH27_17925; mannitol-1-/sugar-/sorbitol-6-/2-deoxyglucose-6-phosphatase: KPNIH27_10410, KPNIH27_17195.
  Mannitol => D-Mannitol 1-phosphate. Protein N(pi)-phospho-L-histidine + Mannitol <=> Protein histidine + D-Mannitol 1-phosphate (R02704, EC 2.7.1.197). Catalysed by mannitol PTS system EIIA component: KPNIH27_12705; mannitol PTS system EIICBA or EIICB component: KPNIH27_24345.

Compounds on the reference map, across all species:
D-Fructose 6-phosphate; D-Fructose; GDP-mannose; Glycerone phosphate; D-Glyceraldehyde 3-phosphate; D-Mannose; (S)-Lactate; L-Sorbose; alpha-D-Glucose; D-Mannose 6-phosphate; GDP-L-fucose; D-Fructose 1,6-bisphosphate; Mannitol; (S)-Lactaldehyde; Mannan; L-Rhamnose; D-Glyceraldehyde; D-Mannose 1-phosphate; D-Mannitol 1-phosphate; beta-D-Fructose 2,6-bisphosphate; D-Sorbitol; L-Rhamnulose; GDP-D-mannuronate; L-Fucose; D-Fructose 1-phosphate; Sorbitol 6-phosphate; L-Fuculose 1-phosphate; L-Rhamnulose 1-phosphate; GDP-4-dehydro-6-deoxy-D-mannose; Fructan; D-Allose; L-Fuconate; L-Fuculose; (Alginate)n; L-Rhamnonate; L-Rhamnofuranose; 1,4-beta-D-Mannan; Sorbose 1-phosphate; D-Allose 6-phosphate; GDP-6-deoxy-D-talose; L-Fucose 1-phosphate; L-Rhamnono-1,4-lactone; GDP-6-deoxy-D-mannose; beta-D-Fructose 2-phosphate; 2-Dehydro-3-deoxy-L-fuconate; 2-Dehydro-3-deoxy-L-rhamnonate; (beta-D-Mannuronate)n; Oligouronide with 4-deoxy-alpha-L-erythro-hex-4-enopyranuronosyl group; ADP-mannose; 2-(alpha-D-Mannosyl)-3-phosphoglycerate; 2-O-(alpha-D-Mannosyl)-D-glycerate; L-Fucono-1,5-lactone; D-Allulose 6-phosphate; 2,4-Diketo-3-deoxy-L-fuconate; beta-L-Fucopyranose

Related pathways:
  Glycolysis / Gluconeogenesis; Galactose metabolism; Ascorbate and aldarate metabolism; Amino sugar and nucleotide sugar metabolism; Pyruvate metabolism
